Organism: Mus musculus
Category: Metabolite Pathway / Metabolic

## Description
A triglyceride (TG, triacylglycerol, TAG, or triacylglyceride) is an ester derived from glycerol and three fatty acids. Triglycerides are the main constituents of body fat in humans and other animals, as well as vegetable fat. They are also present in the blood to enable the bidirectional transference of adipose fat and blood glucose from the liver, and are a major component of human skin oils. (Wikipedia) De novo biosynthesis of triglycerides is also known as the phosphatidic acid pathway, and it is mainly associated with the liver and adipose tissue. All membrane-localized enzymes are coloured dark green in the image. First, dihydroxyacetone phosphate (or glycerone phosphate) from glycolysis is used by the cytosolic enzyme glycerol-3-phosphate dehydrogenase [NAD(+)] to synthesize sn-glycerol 3-phosphate. Second, the mitochondrial outer membrane enzyme glycerol-3-phosphate acyltransferase esterifies an acyl-group to the sn-1 position of sn-glycerol 3-phosphate to form 1-acyl-sn-glycerol 3-phosphate (lysophosphatidic acid or LPA). The next three steps are localized to the endoplasmic reticulum membrane. The enzyme 1-acyl-sn-glycerol-3-phosphate acyltransferase converts LPA into phosphatidic acid (1,2-diacyl-sn-glycerol 3-phosphate) by esterifying an acyl-group to the sn-2 position of the glycerol backbone. Next, magnesium-dependent phosphatidate phosphatase catalyzes the conversion of phosphatidic acid into diacylglycerol. Last, the enzyme diacylglycerol O-acyltransferase synthesizes triacylglycerol from diacylglycerol and a fatty acyl-CoA.

## Reactions among these elements
1. Dihydroxyacetone phosphate + NADH => Glycerol 3-phosphate + NAD; enzyme: Glycerol-3-phosphate dehydrogenase [NAD(+)], cytoplasmic (Gpd1)
2. Docosanoyl-CoA + Glycerol 3-phosphate => Coenzyme A + LysoPA(22:0/0:0); enzyme: Glycerol-3-phosphate acyltransferase (Gpam)
3. LysoPA(22:0/0:0) + Tetracosanoyl-CoA   => Coenzyme A + PA(22:0/24:0); enzyme: 1-Acyl-sn-glycerol-3-phosphate acyltransferase (Agpat2)
4. PA(22:0/24:0) + Water => DG(22:0/24:0/0:0) + Phosphate; enzyme: Phosphatidate phosphatase (Lpin1)
5. DG(22:0/24:0/0:0) + Myristoleoyl-CoA => TG(22:0/24:0/14:1(9Z)) + Coenzyme A; enzyme: Diacylglycerol O-acyltransferase

## Proteins
Glycerol-3-phosphate dehydrogenase [NAD(+)], cytoplasmic (Gpd1, P13707)

## Metabolites
Coenzyme A; DG(22:0/24:0/0:0); Dihydroxyacetone phosphate; Docosanoyl-CoA; Glycerol 3-phosphate; Hydrogen Ion; LysoPA(22:0/0:0); Myristoleoyl-CoA; NAD; NADH; PA(22:0/24:0); Phosphate; Tetracosanoyl-CoA  ; TG(22:0/24:0/14:1(9Z)); Water

## References
PMID 3027100, PMID 3755721, PMID 3015943, PMID 1721057, PMID 16682971, PMID 16141072, PMID 9299423, PMID 14656967, PMID 15367102, PMID 11792863, PMID 11138012, PMID 9789033

Pathway: De Novo Triacylglycerol Biosynthesis TG(22:0/24:0/14:1(9Z)) (SMP0134004)